Valine, leucine and isoleucine biosynthesis in Legionella pneumophila
Subsystem of 446.995 (emmamglass/PATHGENN), a genome-scale metabolic model of Legionella pneumophila. It holds 3 reactions and 2 genes.
The model file names no subsystems; reactions are grouped by the subsystem or pathway that their identifiers have in BiGG, VMH, KEGG or MetaCyc, so a group may be only a fragment of its pathway.
The model names genes by KEGG entries, such as lpn:lpg2276. These are probably homologs, not this organism's own genes.

reaction | equation | compartment | EC | gene rule | PMID
rxn01573_c: L-Isoleucine:NAD+ oxidoreductase(deaminating) | L-Isoleucine + H2O + NAD ⇌ 3MOP + NADH + NH3 + H+ | cytosol | 1.4.1.9 | lpn:lpg2276 | -
rxn27667_c: Acetolactate Synthase | Pyruvate + H+ + 2-Oxobutyrate ⇌ CO2 + 2-Aceto-2-hydroxybutanoate | cytosol | 2.2.1.6 | rub:GBA63_11955 | -
rxn30334_c: (S)-2-acetolactate pyruvate-lyase (carboxylating) | 2 Pyruvate + H+ → CO2 + (2S)-2-hydroxy-2-methyl-3-oxobutanoate | cytosol | 2.2.1.6, 4.1.3.18 | rub:GBA63_11955 | -

Genes: lpn:lpg2276, rub:GBA63_11955